A KEGG organism pathway
Organism: Alteromonas sp. RW2A1 (Prokaryotes > Bacteria > other Gammaproteobacteria > Alteromonas)
The steps and any description are KEGG's general ones. This genome's genes are matched to them by orthology.

## Genes
  BM528_12315: ribonuclease III [K03685; EC 3.1.26.3]
  BM528_02370: oligoribonuclease [K13288; EC 3.1.-.-]
  BM528_13505: serine protein kinase RIO [K07178; EC 2.7.11.1]

The pathway described above: Ribosome biogenesis in eukaryotes - Alteromonas sp. RW2A1
KEGG pathway altr03008
Class: Genetic Information Processing > Translation
